# Phosphatidylcholine Biosynthesis PC(18:3(9Z,12Z,15Z)/14:0) (SMP0131003)

Organism: Mus musculus
Category: Metabolite Pathway / Metabolic

## Summary
Phosphatidylcholines (PC) are a class of phospholipids that incorporate a phosphocholine headgroup into a diacylglycerol backbone. They are the most abundant phospholipid in eukaryotic cell membranes and has both structural and signalling roles. In eukaryotes, there exist two phosphatidylcholine biosynthesis pathways: the Kennedy pathway and the methylation pathway. The Kennedy pathway begins with the direct phosphorylation of free choline into phosphocholine followed by conversion into CDP-choline and subsequently phosphatidylcholine. It is the major synthesis route in animals. The methylation pathway involves the 3 successive methylations of phosphatidylethanolamine to form phosphatidylcholine. The first reaction of the Kennedy pathway involves the cytosol-localized enzyme choline/ethanolamine kinase catalyzing the conversion of choline into phosphocholine. Second, choline-phosphate cytidylyltransferase, localized to the endoplasmic reticulum membrane, catalyzes the conversion of phosphocholine to CDP-choline. Last, choline/ethanolaminephosphotransferase catalyzes phosphatidylcholine biosynthesis from CDP-choline. It requires either magnesium or manganese ions as cofactors. A parallel Kennedy pathway forms phosphatidylethanolamine from ethanolamine - the only difference being a different enzyme, ethanolamine-phosphate cytidylyltransferase, catalyzing the second step. Phosphatidylethanolamine is also synthesized from phosphatidylserine in the mitochondrial membrane by phosphatidylserine decarboxylase. Phosphatidylethanolamine funnels into the methylation pathway in which phosphatidylethanolamine N-methyltransferase (PEMT) then catalyzes three sequential N-methylation steps to convert phosphatidylethanolamine to phosphatidylcholine. PEMT uses S-adenosyl-L-methionine as a methyl donor.

## Reactions among these elements
1. Ethanolamine + Adenosine triphosphate => O-Phosphoethanolamine + Adenosine diphosphate + Hydrogen Ion; catalysed by Choline/ethanolamine kinase (Chka)
2. Cytidine triphosphate + O-Phosphoethanolamine => Pyrophosphate + CDP-ethanolamine; catalysed by Ethanolamine-phosphate cytidylyltransferase (Pcyt2)
3. CDP-ethanolamine + DG(18:3(9Z,12Z,15Z)/14:0/0:0) => Cytidine monophosphate + PE(18:3(9Z,12Z,15Z)/14:0); catalysed by Choline/ethanolaminephosphotransferase
4. S-Adenosylmethionine + PE(18:3(9Z,12Z,15Z)/14:0) => S-Adenosylhomocysteine + PE-NMe(18:3(9Z,12Z,15Z)/14:0); catalysed by Phosphatidylethanolamine N-methyltransferase
5. PE-NMe(18:3(9Z,12Z,15Z)/14:0) + S-Adenosylmethionine => PE-NMe2(18:3(9Z,12Z,15Z)/14:0) + S-Adenosylhomocysteine; catalysed by Phosphatidylethanolamine N-methyltransferase
6. S-Adenosylmethionine + PE-NMe2(18:3(9Z,12Z,15Z)/14:0) => S-Adenosylhomocysteine + PC(18:3(9Z,12Z,15Z)/14:0); catalysed by Phosphatidylethanolamine N-methyltransferase
7. Choline + Adenosine triphosphate => Phosphorylcholine + Adenosine diphosphate; catalysed by Choline/ethanolamine kinase (Chka)
8. Phosphorylcholine + Cytidine triphosphate + Hydrogen Ion => CDP-Choline + Pyrophosphate; catalysed by Choline-phosphate cytidylyltransferase (Pcyt1a)
9. CDP-Choline + DG(18:3(9Z,12Z,15Z)/14:0/0:0) => Cytidine monophosphate + Hydrogen Ion + PC(18:3(9Z,12Z,15Z)/14:0); catalysed by Choline/ethanolaminephosphotransferase
10. PS(18:3(9Z,12Z,15Z)/14:0) => PE(18:3(9Z,12Z,15Z)/14:0) + Carbon dioxide; catalysed by Phosphatidylserine decarboxylase

## Proteins
Ethanolamine-phosphate cytidylyltransferase (Pcyt2, Q922E4); Phosphatidylethanolamine N-methyltransferase (Pemt, Q61907); Phosphatidylethanolamine N-methyltransferase (Pemt, Q8R0I1); Choline-phosphate cytidylyltransferase; Choline/ethanolamine kinase; Choline/EthanolaminePhosphoTransferase

## Genes in the diagram
Chka, Cept1

## Metabolites
Adenosine diphosphate; Adenosine triphosphate; Carbon dioxide; CDP-Choline; CDP-ethanolamine; Choline; Cytidine monophosphate; Cytidine triphosphate; DG(18:3(9Z,12Z,15Z)/14:0/0:0); Ethanolamine; Hydrogen Ion; O-Phosphoethanolamine; PC(18:3(9Z,12Z,15Z)/14:0); PE(18:3(9Z,12Z,15Z)/14:0); PE-NMe(18:3(9Z,12Z,15Z)/14:0); PE-NMe2(18:3(9Z,12Z,15Z)/14:0); Phosphorylcholine; PS(18:3(9Z,12Z,15Z)/14:0); Pyrophosphate; S-Adenosylhomocysteine; S-Adenosylmethionine

## References
PMID 8307580, PMID 7918629, PMID 9148929, PMID 15489334, PMID 21183079, PMID 9714798, PMID 10706593, PMID 19468303